Fe(II) oxidation in an organism or community that the file does not name
Subsystem of filtered-Reactions.tbl (DriesClose/Validation-PaRMMoSaHN), a genome-scale metabolic model of an organism or community that the file does not name. It holds 13 reactions and 4 genes.

1. quinone reductase, EC 7.1.1.2, 1.6.5.3
   H+ + NADH + Menaquinone 7 => NAD + mql7  (cytosol)
   Genes: KDHFCO_00385 or KDHFCO_01890

2. NADH:ubiquinone oxidoreductase, EC 7.1.1.2, 1.6.5.3
   H+ + NADH + Q => NAD + QH2  (cytosol)
   Genes: KDHFCO_01890 or KDHFCO_09010 or KDHFCO_09015

3. NADH dehydrogenase (ubiquinone-8 & 3 protons) (periplasm), EC 7.1.1.2, 1.6.5.3
   5 H+ [cytosol] + NADH [cytosol] + Ubiquinone-8 [cytosol] <=> NAD [cytosol] + 4 H+ [extracellular space] + Ubiquinol-8 [cytosol]
   Genes: KDHFCO_01890

4. dihydronicotinamide adenine dinucleotide-coenzyme Q reductase, EC 7.1.1.2, 1.6.5.3
   H+ + NADH + Ubiquinone-8 => NAD + Ubiquinol-8  (cytosol)
   Genes: KDHFCO_01890

5. Complex I dehydrogenase, EC 7.1.1.2, 1.6.5.3
   H+ + NADH + Ubiquinone-6 => NAD + Ubiquinol-6  (cytosol)
   Genes: KDHFCO_01890

6. NADH dehydrogenase (menaquinone-7 & 4 protons), EC 7.1.1.2, 1.6.5.3
   5 H+ [cytosol] + NADH [cytosol] + Menaquinone 7 [cytosol] => NAD [cytosol] + 4 H+ [extracellular space] + mql7 [cytosol]
   Genes: KDHFCO_01890

7. NADH dehydrogenase (methylmenaquinone-7 & 4 protons), EC 7.1.1.2, 1.6.5.3
   5 H+ [cytosol] + NADH [cytosol] + methylmenaquinone 7 [cytosol] <=> NAD [cytosol] + 4 H+ [extracellular space] + methymenaquinol 7 [cytosol]
   Genes: KDHFCO_01890

8. NADH dehydrogenase (menaquinone-8 & 0 protons), EC 7.1.1.2, 1.6.5.3
   H+ + NADH + Menaquinone 8 => NAD + Menaquinol 8  (cytosol)
   Genes: KDHFCO_01890

9. NADH dehydrogenase (menaquinone-8 & 3 protons) (periplasm), EC 7.1.1.2, 1.6.5.3
   NAD [cytosol] + 3 H+ [extracellular space] + Menaquinol 8 [cytosol] => 4 H+ [cytosol] + NADH [cytosol] + Menaquinone 8 [cytosol]
   Genes: KDHFCO_01890

10. NADH dehydrogenase (menaquinone-8 & 2 protons), EC 7.1.1.2, 1.6.5.3
   3 H+ [cytosol] + NADH [cytosol] + Menaquinone 8 [cytosol] => NAD [cytosol] + 2 H+ [extracellular space] + Menaquinol 8 [cytosol]
   Genes: KDHFCO_01890

11. NADH dehydrogenase (demethylmenaquinone-8 & 3 protons) (periplasm), EC 7.1.1.2, 1.6.5.3
   NAD [cytosol] + 3 H+ [extracellular space] + 2-Demethylmenaquinol 8 [cytosol] => 4 H+ [cytosol] + NADH [cytosol] + 2-Demethylmenaquinone 8 [cytosol]
   Genes: KDHFCO_01890

12. quinone reductase, EC 7.1.1.2, 1.6.5.3
   H+ + NADH + 2-Demethylmenaquinone 8 => NAD + 2-Demethylmenaquinol 8  (cytosol)
   Genes: KDHFCO_00385 or KDHFCO_01890

13. NADH dehydrogenase (demethylmenaquinone-8 & 2.8 protons), EC 7.1.1.2, 1.6.5.3
   3.8 H+ [cytosol] + NADH [cytosol] + 2-Demethylmenaquinone 8 [cytosol] => NAD [cytosol] + 2.8 H+ [extracellular space] + 2-Demethylmenaquinol 8 [cytosol]
   Genes: KDHFCO_01890

Genes: KDHFCO_00385, KDHFCO_01890, KDHFCO_09010, KDHFCO_09015